# Fatty acid metabolism - Thermobifida alba
KEGG pathway talx01212
Organism: Thermobifida alba (Prokaryotes > Bacteria > Actinomycetota > Thermobifida)
Genes are placed on KEGG's reference pathway by orthology. The organism may not use every step.
Only part of this genome's gene assignments is listed here.
Class: Pathway map

beta-Oxidation (module M00087, complete in this genome):
Step 1: Palmitoyl-CoA => trans-Hexadec-2-enoyl-CoA. Palmitoyl-CoA + FAD <=> trans-Hexadec-2-enoyl-CoA + FADH2 (R01279, EC 1.3.8.7). Catalysed by acyl-CoA dehydrogenase: FOF52_12705.
Step 2: trans-Hexadec-2-enoyl-CoA <=> (S)-3-Hydroxyhexadecanoyl-CoA. Reaction R04738.
Step 3: (S)-3-Hydroxyhexadecanoyl-CoA <=> 3-Oxopalmitoyl-CoA. Reaction R04737.
Step 4: 3-Oxopalmitoyl-CoA <=> Tetradecanoyl-CoA + Acetyl-CoA. Tetradecanoyl-CoA + Acetyl-CoA <=> CoA + 3-Oxopalmitoyl-CoA (R03991, EC 2.3.1.16). Catalysed by acetyl-CoA acyltransferase: FOF52_03415.
Step 5: Tetradecanoyl-CoA => trans-Tetradec-2-enoyl-CoA. Tetradecanoyl-CoA + FAD <=> trans-Tetradec-2-enoyl-CoA + FADH2 (R03990, EC 1.3.8.7). Catalysed by acyl-CoA dehydrogenase: FOF52_12705.
Step 6: trans-Tetradec-2-enoyl-CoA <=> (S)-3-Hydroxytetradecanoyl-CoA. Reaction R04740.
Step 7: (S)-3-Hydroxytetradecanoyl-CoA <=> 3-Oxotetradecanoyl-CoA. Reaction R04739.
Step 8: 3-Oxotetradecanoyl-CoA <=> Lauroyl-CoA + Acetyl-CoA. Lauroyl-CoA + Acetyl-CoA <=> CoA + 3-Oxotetradecanoyl-CoA (R03858, EC 2.3.1.16). Catalysed by acetyl-CoA acyltransferase: FOF52_03415.
Step 9: Lauroyl-CoA => 2-trans-Dodecenoyl-CoA. Lauroyl-CoA + FAD <=> 2-trans-Dodecenoyl-CoA + FADH2 (R03857, EC 1.3.8.7). Catalysed by acyl-CoA dehydrogenase: FOF52_12705.
Step 10: 2-trans-Dodecenoyl-CoA <=> (S)-3-Hydroxydodecanoyl-CoA. Reaction R04170.
Step 11: (S)-3-Hydroxydodecanoyl-CoA <=> 3-Oxododecanoyl-CoA. Reaction R04741.
Step 12: 3-Oxododecanoyl-CoA <=> Decanoyl-CoA + Acetyl-CoA. Decanoyl-CoA + Acetyl-CoA <=> CoA + 3-Oxododecanoyl-CoA (R04742, EC 2.3.1.16). Catalysed by acetyl-CoA acyltransferase: FOF52_03415.
Step 13: Decanoyl-CoA => trans-Dec-2-enoyl-CoA. Decanoyl-CoA + FAD <=> trans-Dec-2-enoyl-CoA + FADH2 (R04754, EC 1.3.8.7). Catalysed by acyl-CoA dehydrogenase: FOF52_12705.
Step 14: trans-Dec-2-enoyl-CoA <=> (S)-Hydroxydecanoyl-CoA. Reaction R04744.
Step 15: (S)-Hydroxydecanoyl-CoA <=> 3-Oxodecanoyl-CoA. Reaction R04743.
Step 16: 3-Oxodecanoyl-CoA <=> Octanoyl-CoA + Acetyl-CoA. Octanoyl-CoA + Acetyl-CoA <=> CoA + 3-Oxodecanoyl-CoA (R03778, EC 2.3.1.16). Catalysed by acetyl-CoA acyltransferase: FOF52_03415.
Step 17: Octanoyl-CoA => trans-Oct-2-enoyl-CoA. Octanoyl-CoA + FAD <=> trans-Oct-2-enoyl-CoA + FADH2 (R03777, EC 1.3.8.7). Catalysed by acyl-CoA dehydrogenase: FOF52_12705.
Step 18: trans-Oct-2-enoyl-CoA <=> (S)-3-Hydroxyoctanoyl-CoA. Reaction R04746.
Step 19: (S)-3-Hydroxyoctanoyl-CoA <=> 3-Oxooctanoyl-CoA. Reaction R04745.
Step 20: 3-Oxooctanoyl-CoA <=> Hexanoyl-CoA + Acetyl-CoA. Hexanoyl-CoA + Acetyl-CoA <=> CoA + 3-Oxooctanoyl-CoA (R04747, EC 2.3.1.16). Catalysed by acetyl-CoA acyltransferase: FOF52_03415.
Step 21: Hexanoyl-CoA => trans-Hex-2-enoyl-CoA. Hexanoyl-CoA + FAD <=> trans-Hex-2-enoyl-CoA + FADH2 (R04751, EC 1.3.8.7). Catalysed by acyl-CoA dehydrogenase: FOF52_12705.
Step 22: trans-Hex-2-enoyl-CoA <=> (S)-Hydroxyhexanoyl-CoA. Reaction R04749.
Step 23: (S)-Hydroxyhexanoyl-CoA <=> 3-Oxohexanoyl-CoA. Reaction R04748.
Step 24: 3-Oxohexanoyl-CoA <=> Butanoyl-CoA + Acetyl-CoA. Acetyl-CoA + Butanoyl-CoA <=> CoA + 3-Oxohexanoyl-CoA (R01177, EC 2.3.1.16, 2.3.1.9). Catalysed by acetyl-CoA C-acetyltransferase: FOF52_05405, FOF52_05655, FOF52_12175, FOF52_18845, FOF52_19955; acetyl-CoA acyltransferase: FOF52_03415.
Step 25: Butanoyl-CoA <=> Crotonoyl-CoA. Butanoyl-CoA + FAD <=> FADH2 + Crotonoyl-CoA (R01175, EC 1.3.8.7). Catalysed by acyl-CoA dehydrogenase: FOF52_12705.
Step 26: Crotonoyl-CoA <=> (S)-3-Hydroxybutanoyl-CoA. Reaction R03026.
Step 27: (S)-3-Hydroxybutanoyl-CoA <=> Acetoacetyl-CoA. Reaction R01975.
Step 28: Acetoacetyl-CoA <=> Acetyl-CoA. 2 Acetyl-CoA <=> CoA + Acetoacetyl-CoA (R00238, EC 2.3.1.16, 2.3.1.9). Catalysed by acetyl-CoA C-acetyltransferase: FOF52_05405, FOF52_05655, FOF52_12175, FOF52_18845, FOF52_19955; acetyl-CoA acyltransferase: FOF52_03415.

Fatty acid biosynthesis, initiation (module M00082, partly present):
Step 1: Acetyl-CoA => Malonyl-CoA. ATP + Acetyl-CoA + HCO3- <=> ADP + Orthophosphate + Malonyl-CoA (R00742, EC 6.4.1.2). Catalysed by acetyl-CoA/propionyl-CoA/long-chain acyl-CoA carboxylase, biotin carboxylase, biotin carboxyl carrier protein: accC (FOF52_14900).
Step 2: Malonyl-CoA => Malonyl-[acyl-carrier protein]. Malonyl-CoA + Acyl-carrier protein <=> CoA + Malonyl-[acyl-carrier protein] (R01626, EC 2.3.1.39). Catalysed by [acyl-carrier-protein] S-malonyltransferase: FOF52_09610.
Step 3: From the substrate of step 1: Acetyl-CoA => Acetyl-[acyl-carrier protein]. Reaction R01624.
Step 4: Acetyl-[acyl-carrier protein] + Malonyl-[acyl-carrier protein] => Acetoacetyl-[acp]. Reaction R04355.
* Alternative to steps 3-4: Acetyl-CoA + Malonyl-[acyl-carrier protein] => Acetoacetyl-[acp]. Acetyl-CoA + Malonyl-[acyl-carrier protein] <=> Acetoacetyl-[acp] + CoA + CO2 (R10707, EC 2.3.1.180). Catalysed by 3-oxoacyl-[acyl-carrier-protein] synthase III: FOF52_07530.

Further reactions:
* Acetoacetyl-[acp] => (3R)-3-Hydroxybutanoyl-[acyl-carrier protein]. (3R)-3-Hydroxybutanoyl-[acyl-carrier protein] + NADP+ <=> Acetoacetyl-[acp] + NADPH + H+ (R04533, EC 1.1.1.100). Catalysed by 3-oxoacyl-[acyl-carrier protein] reductase: FOF52_07300, FOF52_16220.
* 3-Oxohexanoyl-[acp] => (3R)-3-Hydroxyhexanoyl-[acyl-carrier protein]. (3R)-3-Hydroxyhexanoyl-[acyl-carrier protein] + NADP+ <=> 3-Oxohexanoyl-[acp] + NADPH + H+ (R04953, EC 1.1.1.100). Catalysed by 3-oxoacyl-[acyl-carrier protein] reductase: FOF52_07300, FOF52_16220.
* 3-Oxooctanoyl-[acp] => (3R)-3-Hydroxyoctanoyl-[acyl-carrier protein]. (3R)-3-Hydroxyoctanoyl-[acyl-carrier protein] + NADP+ <=> 3-Oxooctanoyl-[acp] + NADPH + H+ (R04536, EC 1.1.1.100). Catalysed by 3-oxoacyl-[acyl-carrier protein] reductase: FOF52_07300, FOF52_16220.
* 3-Oxodecanoyl-[acp] => (3R)-3-Hydroxydecanoyl-[acyl-carrier protein]. (3R)-3-Hydroxydecanoyl-[acyl-carrier protein] + NADP+ <=> 3-Oxodecanoyl-[acp] + NADPH (R04534, EC 1.1.1.100). Catalysed by 3-oxoacyl-[acyl-carrier protein] reductase: FOF52_07300, FOF52_16220.
* 3-Oxododecanoyl-[acp] => (3R)-3-Hydroxydodecanoyl-[acyl-carrier protein]. (3R)-3-Hydroxydodecanoyl-[acyl-carrier protein] + NADP+ <=> 3-Oxododecanoyl-[acp] + NADPH + H+ (R04964, EC 1.1.1.100). Catalysed by 3-oxoacyl-[acyl-carrier protein] reductase: FOF52_07300, FOF52_16220.
* 3-Oxotetradecanoyl-[acp] => (3R)-3-Hydroxytetradecanoyl-[acyl-carrier protein]. (3R)-3-Hydroxytetradecanoyl-[acyl-carrier protein] + NADP+ <=> 3-Oxotetradecanoyl-[acp] + NADPH + H+ (R04566, EC 1.1.1.100). Catalysed by 3-oxoacyl-[acyl-carrier protein] reductase: FOF52_07300, FOF52_16220.
* 3-Oxohexadecanoyl-[acp] => (3R)-3-Hydroxypalmitoyl-[acyl-carrier protein]. (3R)-3-Hydroxypalmitoyl-[acyl-carrier protein] + NADP+ <=> 3-Oxohexadecanoyl-[acp] + NADPH + H+ (R04543, EC 1.1.1.100). Catalysed by 3-oxoacyl-[acyl-carrier protein] reductase: FOF52_07300, FOF52_16220.
* Hexadecanoic acid => Palmitoyl-CoA. ATP + Hexadecanoic acid + CoA <=> AMP + Palmitoyl-CoA + Diphosphate (R01280, EC 6.2.1.3). Catalysed by long-chain-fatty-acid---CoA ligase: FOF52_05500.
* 3-Oxostearoyl-[acp] => (3R)-3-Hydroxyoctadecanoyl-[acyl-carrier protein]. 3-Oxostearoyl-[acp] + NADPH + H+ <=> (3R)-3-Hydroxyoctadecanoyl-[acyl-carrier protein] + NADP+ (R07763, EC 1.1.1.100). Catalysed by 3-oxoacyl-[acyl-carrier protein] reductase: FOF52_07300, FOF52_16220.

Modules complete in this genome:
* beta-Oxidation, acyl-CoA synthesis (M00086)
* beta-Oxidation (M00087)
